A KEGG organism pathway
Organism: Guyparkeria halophila (Prokaryotes > Bacteria > other Gammaproteobacteria > Guyparkeria) (part 4 of 6)
Projected from a reference pathway through KEGG orthologs, so not all of it need apply to this organism.

Reaction sequence 62
3. 4-Amino-2-methyl-5-(phosphooxymethyl)pyrimidine <=> 4-Amino-5-hydroxymethyl-2-methylpyrimidine diphosphate. Reaction R04509 (GM160_07555), as in step 7 of reaction sequence 52.
4. 4-Amino-5-hydroxymethyl-2-methylpyrimidine diphosphate + 4-Methyl-5-(2-phosphooxyethyl)thiazole <=> Thiamin monophosphate. 4-Amino-5-hydroxymethyl-2-methylpyrimidine diphosphate + 4-Methyl-5-(2-phosphooxyethyl)thiazole <=> Diphosphate + Thiamin monophosphate (R03223, EC 2.5.1.3). Catalysed by thiamine-phosphate pyrophosphorylase: GM160_06945.

Reaction sequence 63 (genes listed for only part of it)
1. 3-Phospho-D-glycerate <=> 3-Phosphonooxypyruvate. 3-Phospho-D-glycerate + NAD+ <=> 3-Phosphonooxypyruvate + NADH + H+ (R01513, EC 1.1.1.95). Catalysed by D-3-phosphoglycerate dehydrogenase / 2-oxoglutarate reductase: GM160_08350.
2. 3-Phosphonooxypyruvate <=> O-Phospho-L-serine. O-Phospho-L-serine + 2-Oxoglutarate <=> 3-Phosphonooxypyruvate + L-Glutamate (R04173, EC 2.6.1.52). Catalysed by phosphoserine aminotransferase: serC.
3. O-Phospho-L-serine <=> L-Serine. Reaction R00582. No gene is listed for this step.

Reaction sequence 64 (genes listed for only part of it)
1. Dimethylallyl diphosphate + Isopentenyl diphosphate <=> Geranyl diphosphate. Dimethylallyl diphosphate + Isopentenyl diphosphate <=> Diphosphate + Geranyl diphosphate (R01658, EC 2.5.1.1). Catalysed by farnesyl diphosphate synthase: GM160_02585.
2. Geranyl diphosphate + Isopentenyl diphosphate <=> trans,trans-Farnesyl diphosphate. Geranyl diphosphate + Isopentenyl diphosphate <=> Diphosphate + trans,trans-Farnesyl diphosphate (R02003, EC 2.5.1.10). Catalysed by farnesyl diphosphate synthase: GM160_02585.
3. trans,trans-Farnesyl diphosphate + Isopentenyl diphosphate <=> Geranylgeranyl diphosphate. Reaction R02061. No gene is listed for this step.

Reaction sequence 65 (genes listed for only part of it)
1. Phosphoenolpyruvate <=> Oxaloacetate. Orthophosphate + Oxaloacetate <=> H2O + Phosphoenolpyruvate + CO2 (R00345, EC 4.1.1.31). Catalysed by phosphoenolpyruvate carboxylase: GM160_06545.
2. Oxaloacetate <=> (S)-Malate. Reaction R00343. No gene is listed for this step.
3. (S)-Malate <=> Pyruvate + CO2. (S)-Malate + NADP+ <=> Pyruvate + CO2 + NADPH + H+ (R00216, EC 1.1.1.40). Catalysed by malate dehydrogenase (oxaloacetate-decarboxylating)(NADP+): GM160_01415.
4. Pyruvate <=> Phosphoenolpyruvate. Reaction R00206. No gene is listed for this step.

Reaction sequence 66
1. Starch <=> D-Glucose 1-phosphate. Starch + Orthophosphate <=> Amylose + D-Glucose 1-phosphate (R02111, EC 2.4.1.1). Catalysed by glycogen phosphorylase: glgP (GM160_03565); 4-alpha-glucanotransferase: malQ (GM160_06550).
2. D-Glucose 1-phosphate <=> D-Glucose 6-phosphate (R08639, EC 5.4.2.2). Catalysed by phosphoglucomutase: GM160_03140.

Reaction sequence 67 (genes listed for only part of it)
1. D-Glucose 1-phosphate <=> dTDP-glucose. dTTP + D-Glucose 1-phosphate <=> Diphosphate + dTDP-glucose (R02328, EC 2.7.7.24). Catalysed by glucose-1-phosphate thymidylyltransferase: rfbA (GM160_04960).
2. dTDP-glucose <=> dTDP-4-oxo-6-deoxy-D-glucose. dTDP-glucose <=> dTDP-4-oxo-6-deoxy-D-glucose + H2O (R06513, EC 4.2.1.46). Catalysed by dTDP-glucose 4,6-dehydratase: rfbB (GM160_04955).
3. dTDP-4-oxo-6-deoxy-D-glucose <=> dTDP-4-dehydro-beta-L-rhamnose. Reaction R06514. No gene is listed for this step.
4. dTDP-4-dehydro-beta-L-rhamnose <=> dTDP-L-rhamnose. Reaction R02777. No gene is listed for this step.

Reaction sequence 68 (genes listed for only part of it)
1. GMP <=> Guanosine. GMP + H2O <=> Guanosine + Orthophosphate (R01227, EC 3.1.3.5, 3.1.3.-). Catalysed by 5'/3'-nucleotidase: surE; GMP/IMP 5'-nucleotidase: GM160_01145.
2. Guanosine <=> Guanine. Guanosine + Orthophosphate <=> Guanine + alpha-D-Ribose 1-phosphate (R02147, EC 2.4.2.1). Catalysed by purine-nucleoside/S-methyl-5'-thioadenosine phosphorylase / adenosine deaminase: pgeF.
3. Guanine <=> Xanthine. Reaction R01676. No gene is listed for this step.
4. Xanthine <=> Urate. Reaction R02103 or R02107. No gene is listed for this step.

Reaction sequence 69 (genes listed for only part of it)
1. UDP-N-acetyl-alpha-D-glucosamine <=> UDP-N-acetyl-2-amino-2-deoxy-D-glucuronate. UDP-N-acetyl-alpha-D-glucosamine + 2 NAD+ + H2O <=> UDP-N-acetyl-2-amino-2-deoxy-D-glucuronate + 2 NADH + 2 H+ (R00421, EC 1.1.1.136). Catalysed by UDP-N-acetyl-D-glucosamine/UDP-N-acetyl-D-galactosamine dehydrogenase: tviB (GM160_04940).
2. UDP-N-acetyl-2-amino-2-deoxy-D-glucuronate <=> UDP-N-acetyl-D-galactosaminuronic acid. Reaction R08706. No gene is listed for this step.
3. From the substrate of step 1: UDP-N-acetyl-alpha-D-glucosamine <=> UDP-N-acetyl-D-galactosamine. Reaction R00418. No gene is listed for this step.
4. UDP-N-acetyl-D-galactosamine <=> UDP-N-acetyl-D-galactosaminuronic acid. UDP-N-acetyl-D-galactosamine + 2 NAD+ + H2O <=> UDP-N-acetyl-D-galactosaminuronic acid + 2 NADH + 2 H+ (R06894, EC 1.1.1.-). Catalysed by UDP-N-acetyl-D-glucosamine/UDP-N-acetyl-D-galactosamine dehydrogenase: tviB.

Further reactions
  Pyruvate <=> Phosphoenolpyruvate. ATP + Pyruvate + H2O <=> AMP + Phosphoenolpyruvate + Orthophosphate (R00199, EC 2.7.9.2). Catalysed by pyruvate, water dikinase: ppsA (GM160_07060).
  2-Oxoglutarate <=> L-Glutamate. L-Glutamate + NADP+ + H2O <=> 2-Oxoglutarate + Ammonia + NADPH + H+ (R00248, EC 1.4.1.13, 1.4.1.4). Catalysed by glutamate dehydrogenase (NADP+): GM160_01955; glutamate synthase (NADPH) large chain: gltB (GM160_02140); glutamate synthase (NADPH) small chain: GM160_02200.
  5'-Methylthioadenosine <=> S-Methyl-5-thio-D-ribose 1-phosphate. 5'-Methylthioadenosine + Orthophosphate <=> Adenine + S-Methyl-5-thio-D-ribose 1-phosphate (R01402, EC 2.4.2.28). Catalysed by purine-nucleoside/S-methyl-5'-thioadenosine phosphorylase / adenosine deaminase: pgeF.
  S-Methyl-5-thio-D-ribose 1-phosphate <=> S-Methyl-5-thio-D-ribulose 1-phosphate (R04420, EC 5.3.1.23). Catalysed by methylthioribose-1-phosphate isomerase: mtnA (GM160_08365).
  Geranylgeranyl diphosphate <=> Prephytoene diphosphate. 2 Geranylgeranyl diphosphate <=> Diphosphate + Prephytoene diphosphate (R02065, EC 2.5.1.32). Catalysed by 15-cis-phytoene synthase: GM160_03710.
  Prephytoene diphosphate <=> 15-cis-Phytoene. Prephytoene diphosphate <=> Diphosphate + 15-cis-Phytoene (R04218, EC 2.5.1.32). Catalysed by 15-cis-phytoene synthase: GM160_03710.
  trans-Anhydromevalonate 5-phosphate <=> Isopentenyl phosphate. trans-Anhydromevalonate 5-phosphate <=> Isopentenyl phosphate + CO2 (R12895, EC 4.1.1.126). Catalysed by flavin prenyltransferase: GM160_10350.
  5-Oxopentanoate <=> Glutarate. 5-Oxopentanoate + NAD+ + H2O <=> Glutarate + NADH + H+ (R02401, EC 1.2.1.20). Catalysed by succinate-semialdehyde dehydrogenase / glutarate-semialdehyde dehydrogenase: GM160_05755, GM160_11240.
  D-Glycerate <=> 2-Phospho-D-glycerate. D-Glycerate + ATP <=> 2-Phospho-D-glycerate + ADP (R08572, EC 2.7.1.165). Catalysed by glycerate 2-kinase: GM160_02110.
  D-Ribulose 1,5-bisphosphate <=> 2-Phosphoglycolate + 3-Phospho-D-glycerate. D-Ribulose 1,5-bisphosphate + Oxygen <=> 3-Phospho-D-glycerate + 2-Phosphoglycolate (R03140, EC 4.1.1.39). Catalysed by ribulose-bisphosphate carboxylase large chain: GM160_03945; ribulose-bisphosphate carboxylase small chain: GM160_03940.
  2-Phosphoglycolate <=> Glycolate. 2-Phosphoglycolate + H2O <=> Glycolate + Orthophosphate (R01334, EC 3.1.3.18). Catalysed by phosphoglycolate phosphatase: GM160_01175, GM160_07835.
  Glycolate + Oxygen <=> Glyoxylate + Hydrogen peroxide (R00475, EC 1.1.3.15). Catalysed by glycolate dehydrogenase iron-sulfur subunit: GM160_09950.
  Glycine <=> Ammonia. Glycine + Tetrahydrofolate + NAD+ <=> 5,10-Methylenetetrahydrofolate + Ammonia + CO2 + NADH + H+ (R01221, EC 1.4.1.27). Catalysed by dihydrolipoyl dehydrogenase: lpdA; glycine cleavage system H protein: gcvH (GM160_07000).
  Demethylmenaquinol <=> Menaquinol. Demethylmenaquinol + S-Adenosyl-L-methionine <=> Menaquinol + S-Adenosyl-L-homocysteine (R09736, EC 2.1.1.163). Catalysed by demethylmenaquinone methyltransferase / 2-methoxy-6-polyprenyl-1,4-benzoquinol methylase: ubiE.
  Cob(II)yrinate a,c diamide <=> Adenosyl cobyrinate a,c diamide. 2 ATP + 2 Cob(II)yrinate a,c diamide + [Reduced NADPH---hemoprotein reductase] <=> 2 Triphosphate + 2 Adenosyl cobyrinate a,c diamide + [Oxidized NADPH---hemoprotein reductase] (R12184, EC 2.5.1.17). Catalysed by cob(I)alamin adenosyltransferase: GM160_07565.
  N1-(5-Phospho-alpha-D-ribosyl)-5,6-dimethylbenzimidazole <=> alpha-Ribazole. N1-(5-Phospho-alpha-D-ribosyl)-5,6-dimethylbenzimidazole + H2O <=> alpha-Ribazole + Orthophosphate (R04594, EC 3.1.3.73). Catalysed by alpha-ribazole phosphatase: GM160_04910.
  Oxaloacetate + Propanoyl-CoA <=> 2-Methylcitrate. 2-Methylcitrate + CoA <=> Propanoyl-CoA + Oxaloacetate + H2O (R00931, EC 2.3.3.5). Catalysed by 2-methylcitrate synthase: GM160_10910.
  (Z)-But-2-ene-1,2,3-tricarboxylate <=> (2S,3R)-3-Hydroxybutane-1,2,3-tricarboxylate. (2S,3R)-3-Hydroxybutane-1,2,3-tricarboxylate <=> (Z)-But-2-ene-1,2,3-tricarboxylate + H2O (R04425, EC 4.2.1.99). Catalysed by aconitate hydratase 2 / 2-methylisocitrate dehydratase: acnB.
  L-Leucine <=> 4-Methyl-2-oxopentanoate. L-Leucine + 2-Oxoglutarate <=> 4-Methyl-2-oxopentanoate + L-Glutamate (R01090, EC 2.6.1.42). Catalysed by branched-chain amino acid aminotransferase: GM160_10725.
  Oxaloacetate <=> L-Aspartate. L-Aspartate + 2-Oxoglutarate <=> Oxaloacetate + L-Glutamate (R00355, EC 2.6.1.1). Catalysed by aspartate aminotransferase: GM160_10045.
  Anthraniloyl-CoA <=> 2-Methylquinolin-4-ol. Anthraniloyl-CoA + 2 Malonyl-CoA <=> 2-Methylquinolin-4-ol + 3 CO2 + 3 CoA (R12049, EC 2.3.1.-). Catalysed by acyl carrier protein: acpP (GM160_03430), GM160_05525, GM160_05535, GM160_06220.
  Indoleglycerol phosphate <=> Indole. Indoleglycerol phosphate <=> Indole + D-Glyceraldehyde 3-phosphate (R02340, EC 4.2.1.20). Catalysed by tryptophan synthase alpha chain: GM160_05395; tryptophan synthase beta chain: trpB.
  Acetate <=> Acetyl-CoA. ATP + Acetate + CoA <=> AMP + Diphosphate + Acetyl-CoA (R00235, EC 6.2.1.1). Catalysed by acetyl-CoA synthetase: acs (GM160_01700).
  5,10-Methylenetetrahydrofolate <=> 5-Methyltetrahydrofolate. 5-Methyltetrahydrofolate + NAD+ <=> 5,10-Methylenetetrahydrofolate + NADH + H+ (R07168, EC 1.5.1.54). Catalysed by methylenetetrahydrofolate reductase (NADH): metF (GM160_10820).
  Thiamin monophosphate <=> Thiamine. Thiamin monophosphate + H2O <=> Thiamine + Orthophosphate (R02135, EC 3.1.3.100). Catalysed by ribosome biogenesis GTPase / thiamine phosphate phosphatase: rsgA (GM160_06260).
  UDP-N-acetyl-alpha-D-glucosamine <=> UDP-2-acetamido-2,6-dideoxy-beta-L-arabino-hexos-4-ulose. UDP-N-acetyl-alpha-D-glucosamine <=> UDP-2-acetamido-2,6-dideoxy-beta-L-arabino-hexos-4-ulose + H2O (R09697, EC 4.2.1.115). Catalysed by UDP-N-acetylglucosamine 4,6-dehydratase: pseB (GM160_03600).
  L-Threonine <=> 2-Oxobutanoate. L-Threonine <=> 2-Oxobutanoate + Ammonia (R00996, EC 4.3.1.19). Catalysed by threonine dehydratase: ilvA (GM160_02765).
  7,8-Dihydroneopterin 3'-triphosphate <=> 6-Pyruvoyltetrahydropterin. 7,8-Dihydroneopterin 3'-triphosphate <=> 6-Pyruvoyltetrahydropterin + Triphosphate (R04286, EC 4.2.3.12). Catalysed by 6-pyruvoyltetrahydropterin/6-carboxytetrahydropterin synthase: queD.
  L-Serine <=> O-Acetyl-L-serine. L-Serine + Acetyl-CoA <=> O-Acetyl-L-serine + CoA (R00586, EC 2.3.1.30). Catalysed by serine O-acetyltransferase: cysE (GM160_00415).
  Ammonia <=> L-Glutamine. ATP + L-Glutamate + Ammonia <=> ADP + Orthophosphate + L-Glutamine (R00253, EC 6.3.1.2). Catalysed by glutamine synthetase: GM160_00595.
  Pseudaminic acid <=> CMP-pseudaminic acid. Pseudaminic acid + CTP <=> CMP-pseudaminic acid + Diphosphate (R09843, EC 2.7.7.81). Catalysed by pseudaminic acid cytidylyltransferase: pseF (GM160_03640).
  Sedoheptulose 7-phosphate <=> D-glycero-beta-D-manno-Heptose 7-phosphate (R05645, EC 5.3.1.28). Catalysed by D-sedoheptulose 7-phosphate isomerase: GM160_02615.
  L-Serine <=> Pyruvate. L-Serine <=> Pyruvate + Ammonia (R00220, EC 4.3.1.19). Catalysed by threonine dehydratase: ilvA.
  8-Amino-7-(carboxyamino)nonanoate <=> Dethiobiotin. 8-Amino-7-(carboxyamino)nonanoate + ATP <=> Dethiobiotin + ADP + Orthophosphate (R12934, EC 6.3.3.3). Catalysed by dethiobiotin synthetase: bioD.
  1D-myo-Inositol 3-phosphate <=> myo-Inositol. 1D-myo-Inositol 3-phosphate + H2O <=> myo-Inositol + Orthophosphate (R01187, EC 3.1.3.25). Catalysed by myo-inositol-1(or 4)-monophosphatase: GM160_00405, GM160_00520.
  Dihydrolipoylprotein <=> Lipoylprotein. Dihydrolipoylprotein + NAD+ <=> Lipoylprotein + NADH + H+ (R03815, EC 1.8.1.4). Catalysed by dihydrolipoyl dehydrogenase: lpdA.
  1-Acyl-sn-glycerol 3-phosphate <=> Phosphatidate. Phosphatidate + CoA <=> 1-Acyl-sn-glycerol 3-phosphate + Acyl-CoA (R02241, EC 2.3.1.51). Catalysed by 1-acyl-sn-glycerol-3-phosphate acyltransferase: GM160_09995.
  (S)-1-Pyrroline-5-carboxylate <=> L-Proline. L-Proline + NAD+ <=> (S)-1-Pyrroline-5-carboxylate + NADH + H+ (R01248, EC 1.5.1.2). Catalysed by pyrroline-5-carboxylate reductase: GM160_09825.
  Sedoheptulose 7-phosphate <=> D-glycero-alpha-D-manno-Heptose 7-phosphate (R09769, EC 5.3.1.28). Catalysed by D-sedoheptulose 7-phosphate isomerase: GM160_02615.
  Prephenate <=> Phenylpyruvate. Prephenate <=> Phenylpyruvate + H2O + CO2 (R01373, EC 4.2.1.51). Catalysed by chorismate mutase / prephenate dehydratase: pheA.
  Phenylpyruvate <=> L-Phenylalanine. L-Phenylalanine + 2-Oxoglutarate <=> Phenylpyruvate + L-Glutamate (R00694, EC 2.6.1.1, 2.6.1.9). Catalysed by aspartate aminotransferase: GM160_10045; histidinol-phosphate aminotransferase: GM160_06810, GM160_08340.
  Succinate semialdehyde <=> Succinate. Succinate semialdehyde + NAD+ + H2O <=> Succinate + NADH + H+ (R00713, EC 1.2.1.16). Catalysed by succinate-semialdehyde dehydrogenase / glutarate-semialdehyde dehydrogenase: GM160_05755, GM160_11240.
  Succinate semialdehyde <=> Succinate. Succinate semialdehyde + NADP+ + H2O <=> Succinate + NADPH + H+ (R00714, EC 1.2.1.16, 1.2.1.79). Catalysed by succinate-semialdehyde dehydrogenase / glutarate-semialdehyde dehydrogenase: GM160_05755, GM160_11240.
  L-Arogenate <=> L-Phenylalanine. L-Arogenate <=> L-Phenylalanine + H2O + CO2 (R00691, EC 4.2.1.51). Catalysed by chorismate mutase / prephenate dehydratase: pheA.
  UDP-N-acetyl-alpha-D-glucosamine <=> UDP-N-acetyl-D-mannosamine (R00420, EC 5.1.3.14). Catalysed by UDP-N-acetylglucosamine 2-epimerase (non-hydrolysing): GM160_10500.
  Hexadecanoic acid <=> Palmitoyl-CoA. ATP + Hexadecanoic acid + CoA <=> AMP + Palmitoyl-CoA + Diphosphate (R01280, EC 6.2.1.3). Catalysed by long-chain-fatty-acid---CoA ligase: GM160_03620, GM160_07910.
  Ubiquinone + NADH + H+ => Ubiquinol + NAD+. Ubiquinone + NADH + H+ + 4 H+ <=> Ubiquinol + NAD+ + 4 H+ (R11945, EC 7.1.1.2). Catalysed by NADH-quinone oxidoreductase subunit A: GM160_04775; NADH-quinone oxidoreductase subunit B: GM160_04780; NADH-quinone oxidoreductase subunit C: GM160_04785; NADH-quinone oxidoreductase subunit D: GM160_04790; NADH-quinone oxidoreductase subunit E: nuoE (GM160_04795); NADH-quinone oxidoreductase subunit F: nuoF (GM160_04800); NADH-quinone oxidoreductase subunit G: GM160_04805; NADH-quinone oxidoreductase subunit H: nuoH (GM160_04810); NADH-quinone oxidoreductase subunit I: nuoI (GM160_04815); NADH-quinone oxidoreductase subunit J: GM160_04820; NADH-quinone oxidoreductase subunit K: nuoK (GM160_04825); NADH-quinone oxidoreductase subunit L: nuoL (GM160_04830); NADH-quinone oxidoreductase subunit M: GM160_04835; NADH-quinone oxidoreductase subunit N: nuoN (GM160_04840).
  D-Ribose 5-phosphate <=> 5-Phospho-alpha-D-ribose 1-diphosphate. ATP + D-Ribose 5-phosphate <=> AMP + 5-Phospho-alpha-D-ribose 1-diphosphate (R01049, EC 2.7.6.1). Catalysed by ribose-phosphate pyrophosphokinase: GM160_06090.
  Thiosulfate <=> Sulfate. Thiosulfate + 5 H2O + 8 Ferricytochrome c <=> 2 Sulfate + 8 Ferrocytochrome c + 10 H+ (R10151). Catalysed by L-cysteine S-thiosulfotransferase: soxA (GM160_02355); L-cysteine S-thiosulfotransferase: soxX (GM160_02360); S-sulfosulfanyl-L-cysteine sulfohydrolase: soxB (GM160_02345); sulfane dehydrogenase subunit SoxC: soxC (GM160_08825); sulfur-oxidizing protein SoxY: soxY (GM160_01385); sulfur-oxidizing protein SoxZ: soxZ (GM160_01380); S-disulfanyl-L-cysteine oxidoreductase SoxD: GM160_08830.
  Hydrogen sulfide <=> Sulfur. Hydrogen sulfide + 2 Ferricytochrome c <=> Sulfur + 2 Ferrocytochrome c + 2 H+ (R09499, EC 1.8.2.3). Catalysed by sulfide dehydrogenase [flavocytochrome c] flavoprotein chain: GM160_00515, GM160_09705; cytochrome subunit of sulfide dehydrogenase: GM160_00510.
  2-Oxoadipate <=> Glutaryl-CoA. 2-Oxoadipate + CoA + NAD+ <=> Glutaryl-CoA + CO2 + NADH + H+ (R01933, EC 1.2.1.-). Catalysed by dihydrolipoyl dehydrogenase: lpdA.
  Malonyl-[acyl-carrier protein] + Hexadecanoyl-[acp] <=> 3-Oxostearoyl-[acp]. Hexadecanoyl-[acp] + Malonyl-[acyl-carrier protein] <=> 3-Oxostearoyl-[acp] + Acyl-carrier protein + CO2 (R07762, EC 2.3.1.179, 2.3.1.41). Catalysed by 3-oxoacyl-[acyl-carrier-protein] synthase I: fabB, GM160_05470; 3-oxoacyl-[acyl-carrier-protein] synthase II: fabF, GM160_05530.
  3-Oxostearoyl-[acp] <=> (3R)-3-Hydroxyoctadecanoyl-[acyl-carrier protein]. 3-Oxostearoyl-[acp] + NADPH + H+ <=> (3R)-3-Hydroxyoctadecanoyl-[acyl-carrier protein] + NADP+ (R07763, EC 1.1.1.100). Catalysed by 3-oxoacyl-[acyl-carrier protein] reductase: fabG.
  (3R)-3-Hydroxyoctadecanoyl-[acyl-carrier protein] <=> (2E)-Octadecenoyl-[acp]. (3R)-3-Hydroxyoctadecanoyl-[acyl-carrier protein] <=> (2E)-Octadecenoyl-[acp] + H2O (R07764, EC 2.3.1.-, 4.2.1.-). Catalysed by 3-hydroxyacyl-[acyl-carrier-protein] dehydratase: GM160_05510, fabZ.
  (2E)-Octadecenoyl-[acp] <=> Octadecanoyl-[acyl-carrier protein]. (2E)-Octadecenoyl-[acp] + NADH + H+ <=> Octadecanoyl-[acyl-carrier protein] + NAD+ (R07765, EC 1.3.1.9). Catalysed by enoyl-[acyl-carrier protein] reductase I: GM160_07965.
  CoA <=> Acyl-carrier protein. CoA + Apo-[acyl-carrier protein] <=> Adenosine 3',5'-bisphosphate + Acyl-carrier protein (R01625, EC 2.7.8.7). Catalysed by holo-[acyl-carrier protein] synthase: GM160_05710.
  Propanoyl-CoA <=> Propanoyl phosphate. Propanoyl-CoA + Orthophosphate <=> Propanoyl phosphate + CoA (R00921, EC 2.3.1.8). Catalysed by phosphate acetyltransferase: GM160_03135.
  L-Glutamate <=> L-Glutamine. L-Glutamine + H2O <=> L-Glutamate + Ammonia (R00256, EC 6.3.5.5). Catalysed by carbamoyl-phosphate synthase large subunit: carB; carbamoyl-phosphate synthase small subunit: carA.
  2-Oxoglutarate <=> L-Glutamate. 2 L-Glutamate + NADP+ <=> L-Glutamine + 2-Oxoglutarate + NADPH + H+ (R00114, EC 1.4.1.13). Catalysed by glutamate synthase (NADPH) large chain: gltB; glutamate synthase (NADPH) small chain: GM160_02200.
  (4R)-4-Hydroxy-2-oxoglutarate <=> L-erythro-4-Hydroxyglutamate. L-erythro-4-Hydroxyglutamate + 2-Oxoglutarate <=> (4R)-4-Hydroxy-2-oxoglutarate + L-Glutamate (R05052, EC 2.6.1.1). Catalysed by aspartate aminotransferase: GM160_10045.
  (4R)-4-Hydroxy-2-oxoglutarate <=> L-erythro-4-Hydroxyglutamate. D-Aspartate + (4R)-4-Hydroxy-2-oxoglutarate <=> Oxaloacetate + L-erythro-4-Hydroxyglutamate (R05053, EC 2.6.1.21). Catalysed by D-alanine transaminase: GM160_01625.
  Glyoxylate <=> Glycolate. Glycolate + Acceptor <=> Glyoxylate + Reduced acceptor (R00476, EC 1.1.99.14). Catalysed by glycolate dehydrogenase iron-sulfur subunit: GM160_09950.
  Acetate <=> Acetyl adenylate. ATP + Acetate <=> Diphosphate + Acetyl adenylate (R00316, EC 6.2.1.1). Catalysed by acetyl-CoA synthetase: acs.
  Acetyl adenylate <=> Acetyl-CoA. Acetyl adenylate + CoA <=> AMP + Acetyl-CoA (R00236, EC 6.2.1.1). Catalysed by acetyl-CoA synthetase: acs.
  Acetyl phosphate <=> Acetate. Acetyl phosphate + H2O <=> Acetate + Orthophosphate (R00317, EC 3.6.1.7). Catalysed by acylphosphatase: GM160_00950.
  Pyruvate <=> Acetyl-CoA. Pyruvate + CoA + NAD+ <=> Acetyl-CoA + CO2 + NADH + H+ (R00209, EC 1.2.1.104). Catalysed by pyruvate dehydrogenase E1 component: aceE (GM160_06190); dihydrolipoyl dehydrogenase: lpdA; pyruvate dehydrogenase E2 component (dihydrolipoyllysine-residue acetyltransferase): aceF (GM160_06195).
  Pyruvate <=> (R)-Lactate. (R)-Lactate + NAD+ <=> Pyruvate + NADH + H+ (R00704, EC 1.1.1.28). Catalysed by D-lactate dehydrogenase: GM160_08630.
  Pyruvate <=> L-Cysteine. L-Cysteine + H2O <=> Hydrogen sulfide + Pyruvate + Ammonia (R00782, EC 4.4.1.13). Catalysed by cysteine-S-conjugate beta-lyase: GM160_03165.
  L-Cystine <=> Thiocysteine. L-Cystine + H2O <=> Pyruvate + Ammonia + Thiocysteine (R02408, EC 4.4.1.13). Catalysed by cysteine-S-conjugate beta-lyase: GM160_03165.
  L-Cysteate <=> 3-Sulfopyruvate. L-Cysteate + 2-Oxoglutarate <=> 3-Sulfopyruvate + L-Glutamate (R02433, EC 2.6.1.1). Catalysed by aspartate aminotransferase: GM160_10045.
  Pyruvate <=> D-Alanine. D-Alanine + 2-Oxoglutarate <=> Pyruvate + D-Glutamate (R01148, EC 2.6.1.21). Catalysed by D-alanine transaminase: GM160_01625.
  D-Alanine <=> D-Alanyl-D-alanine. ATP + 2 D-Alanine <=> ADP + Orthophosphate + D-Alanyl-D-alanine (R01150, EC 6.3.2.4). Catalysed by D-alanine-D-alanine ligase: GM160_09175.
  Pyruvate <=> D-Alanine. D-Amino acid + Pyruvate <=> 2-Oxo acid + D-Alanine (R01344, EC 2.6.1.21). Catalysed by D-alanine transaminase: GM160_01625.
  Pyruvate <=> Mercaptopyruvate. Mercaptopyruvate + Thioredoxin <=> Hydrogen sulfide + Pyruvate + Thioredoxin disulfide (R03105, EC 2.8.1.2). Catalysed by thiosulfate/3-mercaptopyruvate sulfurtransferase: GM160_04540, GM160_07795, GM160_09770.
  3-Sulfinylpyruvate <=> 3-Sulfino-L-alanine. 3-Sulfino-L-alanine + 2-Oxoglutarate <=> 3-Sulfinylpyruvate + L-Glutamate (R02619, EC 2.6.1.1). Catalysed by aspartate aminotransferase: GM160_10045.
  Mercaptopyruvate <=> L-Cysteine. L-Cysteine + 2-Oxoglutarate <=> Mercaptopyruvate + Glutamate (R00896, EC 2.6.1.1). Catalysed by aspartate aminotransferase: GM160_10045.
  Phosphoenolpyruvate <=> Pyruvate. Nucleoside triphosphate + Pyruvate <=> NDP + Phosphoenolpyruvate (R02320, EC 2.7.1.40). Catalysed by pyruvate kinase: GM160_03805, pyk.
  Oxaloacetate <=> L-Aspartate. L-Aspartate + H2O + Oxygen <=> Oxaloacetate + Ammonia + Hydrogen peroxide (R00357, EC 1.4.3.16). Catalysed by L-aspartate oxidase: nadB.
  2-Oxoglutarate <=> Succinyl-CoA. 2-Oxoglutarate + CoA + NAD+ <=> Succinyl-CoA + CO2 + NADH + H+ (R08549, EC 1.2.1.105). Catalysed by dihydrolipoyl dehydrogenase: lpdA.
  5'-Methylthioadenosine <=> 5'-S-Methyl-5'-thioinosine. 5'-Methylthioadenosine + H2O <=> 5'-S-Methyl-5'-thioinosine + Ammonia (R09660, EC 3.5.4.31). Catalysed by 5-methylthioadenosine/S-adenosylhomocysteine deaminase: GM160_03745.
  5'-S-Methyl-5'-thioinosine <=> S-Methyl-5-thio-D-ribose 1-phosphate. 5'-S-Methyl-5'-thioinosine + Orthophosphate <=> Hypoxanthine + S-Methyl-5-thio-D-ribose 1-phosphate (R09668, EC 2.4.2.44). Catalysed by 5'-methylthioinosine phosphorylase: GM160_08885.
  Succinate semialdehyde <=> 2,4-Dihydroxyhept-2-enedioate. Succinate semialdehyde + Pyruvate <=> 2,4-Dihydroxyhept-2-enedioate (R01647, EC 4.1.2.52). Catalysed by 4-hydroxy-2-oxoheptanedioate aldolase: GM160_08145.
  (S)-3-Hydroxyisobutyrate <=> (S)-Methylmalonate semialdehyde. (S)-3-Hydroxyisobutyrate + NAD+ <=> (S)-Methylmalonate semialdehyde + NADH + H+ (R05066, EC 1.1.1.31). Catalysed by 3-hydroxyisobutyrate dehydrogenase: GM160_00075.
  (9Z,12Z,15Z)-Octadecatrienoic acid <=> Phosphatidylcholine. Phosphatidylcholine + H2O <=> 1-Acyl-sn-glycero-3-phosphocholine + (9Z,12Z,15Z)-Octadecatrienoic acid (R07859, EC 3.1.1.4). Catalysed by phospholipase A1/A2: GM160_01715.
  Phosphatidylcholine <=> Phosphatidate. Phosphatidylcholine + H2O <=> Phosphatidate + Choline (R01310, EC 3.1.4.4). Catalysed by phospholipase D1/2: GM160_00320.
  (9Z,12Z,15Z)-Octadecatrienoic acid <=> Phosphatidylcholine. Phosphatidylcholine + H2O <=> 2-Acyl-sn-glycero-3-phosphocholine + (9Z,12Z,15Z)-Octadecatrienoic acid (R07860, EC 3.1.1.32). Catalysed by phospholipase A1/A2: GM160_01715.
  D-Phenylalanine <=> Phenylpyruvate. D-Phenylalanine + 2-Oxoglutarate <=> Phenylpyruvate + D-Glutamate (R01582, EC 2.6.1.21). Catalysed by D-alanine transaminase: GM160_01625.
  L-Phenylalanine <=> 2-Phenylacetamide. L-Phenylalanine + Oxygen <=> 2-Phenylacetamide + CO2 (R00698, EC 1.11.1.21). Catalysed by catalase-peroxidase: katG (GM160_07105).
  4-Coumaryl alcohol <=> p-Hydroxyphenyl lignin (R04007, EC 1.11.1.21). Catalysed by catalase-peroxidase: katG.
  Coniferyl alcohol <=> Guaiacyl lignin (R02596, EC 1.11.1.21). Catalysed by catalase-peroxidase: katG.
  Sinapyl alcohol <=> Syringyl lignin (R03919, EC 1.11.1.21). Catalysed by catalase-peroxidase: katG.
  Itaconate <=> Itaconyl-CoA. ATP + Itaconate + CoA <=> ADP + Orthophosphate + Itaconyl-CoA (R02404, EC 6.2.1.5). Catalysed by succinyl-CoA synthetase alpha subunit: sucD.
  2-Amino-3,7-dideoxy-D-threo-hept-6-ulosonic acid <=> 3-Dehydroquinate. 2-Amino-3,7-dideoxy-D-threo-hept-6-ulosonic acid + H2O + NAD+ <=> 3-Dehydroquinate + Ammonia + NADH + H+ (R08569, EC 1.4.1.24). Catalysed by 3-dehydroquinate synthase II: GM160_10825.
  D-Ribulose 5-phosphate <=> D-Ribulose. ATP + D-Ribulose <=> ADP + D-Ribulose 5-phosphate (R01526, EC 2.7.1.47). Catalysed by D-ribulokinase: GM160_00475.
  GTP <=> Guanosine 3'-diphosphate 5'-triphosphate. ATP + GTP <=> AMP + Guanosine 3'-diphosphate 5'-triphosphate (R00429, EC 2.7.6.5). Catalysed by GTP pyrophosphokinase: GM160_01040; GTP diphosphokinase / guanosine-3',5'-bis(diphosphate) 3'-diphosphatase: GM160_00140.
  Guanosine 3'-diphosphate 5'-triphosphate <=> Guanosine 3',5'-bis(diphosphate). Guanosine 3'-diphosphate 5'-triphosphate + H2O <=> Guanosine 3',5'-bis(diphosphate) + Orthophosphate (R03409, EC 3.6.1.11, 3.6.1.40). Catalysed by exopolyphosphatase / guanosine-5'-triphosphate,3'-diphosphate pyrophosphatase: ppx (GM160_10425).
  Guanosine 3',5'-bis(diphosphate) <=> GDP. Guanosine 3',5'-bis(diphosphate) + H2O <=> GDP + Diphosphate (R00336, EC 3.1.7.2). Catalysed by GTP diphosphokinase / guanosine-3',5'-bis(diphosphate) 3'-diphosphatase: GM160_00140.
  GDP <=> GTP. GTP + Pyruvate <=> GDP + Phosphoenolpyruvate (R00430, EC 2.7.1.40). Catalysed by pyruvate kinase: GM160_03805, pyk.
  3',5'-Cyclic GMP <=> GMP. 3',5'-Cyclic GMP + H2O <=> GMP (R01234, EC 3.1.4.17). Catalysed by 3',5'-cyclic-nucleotide phosphodiesterase: GM160_05815.
  Guanine <=> GMP. GMP + Diphosphate <=> Guanine + 5-Phospho-alpha-D-ribose 1-diphosphate (R01229, EC 2.4.2.8). Catalysed by hypoxanthine phosphoribosyltransferase: GM160_08890.
  Xanthine <=> Xanthosine 5'-phosphate. Xanthosine 5'-phosphate + Diphosphate <=> Xanthine + 5-Phospho-alpha-D-ribose 1-diphosphate (R02142, EC 2.4.2.8). Catalysed by hypoxanthine phosphoribosyltransferase: GM160_08890.
  Xanthosine 5'-phosphate <=> Xanthosine. Xanthosine 5'-phosphate + H2O <=> Xanthosine + Orthophosphate (R02719, EC 3.1.3.5). Catalysed by 5'/3'-nucleotidase: surE.
  dGTP <=> dGMP. dGTP + H2O <=> dGMP + Diphosphate (R01855, EC 3.6.1.-). Catalysed by XTP/dITP diphosphohydrolase: rdgB (GM160_11495).
  dGTP <=> Deoxyguanosine. dGTP + H2O <=> Deoxyguanosine + Triphosphate (R01856, EC 3.1.5.1). Catalysed by dGTPase: dgt (GM160_00080).
  Deoxyguanosine <=> dGMP. dGMP + H2O <=> Deoxyguanosine + Orthophosphate (R01968, EC 3.1.3.5, 3.1.3.89). Catalysed by 5'/3'-nucleotidase: surE; 5'-deoxynucleotidase: GM160_00085.
  Dihydrofolate <=> Folate. Dihydrofolate + NAD+ <=> Folate + NADH + H+ (R02235, EC 1.5.1.3). Catalysed by dihydrofolate reductase: folA.
  Folate <=> Tetrahydrofolate. Tetrahydrofolate + 2 NAD+ <=> Folate + 2 NADH + 2 H+ (R00937, EC 1.5.1.3). Catalysed by dihydrofolate reductase: folA.
  Folinic acid <=> 5,10-Methenyltetrahydrofolate. ATP + Folinic acid + H+ <=> ADP + Orthophosphate + 5,10-Methenyltetrahydrofolate (R02301, EC 6.3.3.2). Catalysed by 5-formyltetrahydrofolate cyclo-ligase: GM160_02775.
  Tetrahydrofolate <=> 10-Formyltetrahydrofolate. L-Methionyl-tRNA + 10-Formyltetrahydrofolate <=> Tetrahydrofolate + N-Formylmethionyl-tRNA (R03940, EC 2.1.2.9). Catalysed by methionyl-tRNA formyltransferase: GM160_01310.
  Tetrahydrofolate <=> 5,10-Methenyltetrahydrofolate. 5'-Phosphoribosylglycinamide + 5,10-Methenyltetrahydrofolate + H2O <=> 5'-Phosphoribosyl-N-formylglycinamide + Tetrahydrofolate (R04326, EC 2.1.2.2). Catalysed by phosphoribosylglycinamide formyltransferase 1: GM160_07885.
  Folate <=> Tetrahydrofolate. Tetrahydrofolate + 2 NADP+ <=> Folate + 2 NADPH + 2 H+ (R00940, EC 1.5.1.3). Catalysed by dihydrofolate reductase: folA.
  Dihydrofolate <=> Folate. Dihydrofolate + NADP+ <=> Folate + NADPH + H+ (R02236, EC 1.5.1.3). Catalysed by dihydrofolate reductase: folA.
  L-Methionine <=> Methanethiol. O-Acetyl-L-homoserine + Methanethiol <=> L-Methionine + Acetate (R00651, EC 2.5.1.49). Catalysed by O-acetylhomoserine (thiol)-lyase: GM160_08640.
  Thiosulfate <=> Sulfite. Thiosulfate + Cyanide ion <=> Sulfite + Thiocyanate (R01931, EC 2.8.1.1). Catalysed by thiosulfate/3-mercaptopyruvate sulfurtransferase: GM160_04540, GM160_07795, GM160_09770.
  P1,P4-Bis(5'-adenosyl)tetraphosphate <=> ADP. P1,P4-Bis(5'-adenosyl)tetraphosphate + H2O <=> 2 ADP (R00125, EC 3.6.1.41). Catalysed by bis(5'-nucleosyl)-tetraphosphatase (symmetrical): GM160_01555.
  Adenosine <=> Adenine. Adenosine + Orthophosphate <=> Adenine + alpha-D-Ribose 1-phosphate (R01561, EC 2.4.2.1). Catalysed by purine-nucleoside/S-methyl-5'-thioadenosine phosphorylase / adenosine deaminase: pgeF.
  3',5'-Cyclic AMP <=> AMP. 3',5'-Cyclic AMP + H2O <=> AMP (R00191, EC 3.1.4.17). Catalysed by 3',5'-cyclic-nucleotide phosphodiesterase: GM160_05815.
  dATP <=> dADP. dATP + Pyruvate <=> dADP + Phosphoenolpyruvate (R01138, EC 2.7.1.40). Catalysed by pyruvate kinase: GM160_03805, pyk.
  dADP <=> dAMP. ATP + dAMP <=> ADP + dADP (R01547, EC 2.7.4.3). Catalysed by adenylate kinase: GM160_01590.
  dAMP <=> Deoxyadenosine. dAMP + H2O <=> Deoxyadenosine + Orthophosphate (R02088, EC 3.1.3.5, 3.1.3.89). Catalysed by 5'/3'-nucleotidase: surE; 5'-deoxynucleotidase: GM160_00085.
  Cob(I)yrinate a,c diamide <=> Adenosyl cobyrinate a,c diamide. Cob(I)yrinate a,c diamide + ATP <=> Adenosyl cobyrinate a,c diamide + Triphosphate (R05220, EC 2.5.1.17). Catalysed by cob(I)alamin adenosyltransferase: GM160_07565.
  IMP <=> Hypoxanthine. IMP + Diphosphate <=> Hypoxanthine + 5-Phospho-alpha-D-ribose 1-diphosphate (R01132, EC 2.4.2.8). Catalysed by hypoxanthine phosphoribosyltransferase: GM160_08890.
  Dimethylallyl diphosphate <=> tRNA containing 6-isopentenyladenosine. Dimethylallyl diphosphate + tRNA adenine <=> Diphosphate + tRNA containing 6-isopentenyladenosine (R01122, EC 2.5.1.75). Catalysed by tRNA dimethylallyltransferase: miaA (GM160_09630).
  D-Fructose <=> D-Fructose 6-phosphate. ATP + D-Fructose <=> ADP + D-Fructose 6-phosphate (R00760, EC 2.7.1.4). Catalysed by fructokinase: GM160_07040.
  D-Fructose <=> D-Fructose 1-phosphate. ATP + D-Fructose <=> ADP + D-Fructose 1-phosphate (R00866, EC 2.7.1.3). Catalysed by ketohexokinase: GM160_00165.
  D-Fructose 1-phosphate <=> Glycerone phosphate. D-Fructose 1-phosphate <=> Glycerone phosphate + D-Glyceraldehyde (R02568, EC 4.1.2.13). Catalysed by fructose-bisphosphate aldolase, class I: GM160_07175; fructose-bisphosphate aldolase, class II: GM160_10775.
  D-Mannose <=> D-Mannose 6-phosphate. Protein N(pi)-phospho-L-histidine + D-Mannose <=> Protein histidine + D-Mannose 6-phosphate (R02630, EC 2.7.1.191). Catalysed by mannose PTS system EIIA component: GM160_06920.
  beta-D-Glucose <=> beta-D-Glucose 6-phosphate. ATP + beta-D-Glucose <=> ADP + beta-D-Glucose 6-phosphate (R01600, EC 2.7.1.2). Catalysed by glucokinase: GM160_06950.
  CTP <=> CMP. CTP + H2O <=> CMP + Diphosphate (R00515, EC 3.6.1.-). Catalysed by nucleoside triphosphate pyrophosphatase: maf (GM160_07750).

Name of this pathway: Metabolic pathways - Guyparkeria halophila
KEGG pathway ghl01100
